Terpenoid backbone biosynthesis in Bacillus thuringiensis serovar chinensis CT 43
Subsystem of AGORA2 Bacillus thuringiensis serovar chinensis CT 43, a genome-scale metabolic model of Bacillus thuringiensis serovar chinensis CT 43, version 2.01. It holds 14 reactions and 10 genes.

1. 1-deoxy-D-xylulose 5-phosphate synthase (DXPS), EC 4.1.3.37
   Glyceraldehyde 3-phosphate + H+ + Pyruvate => CO2 + 1-deoxy-D-xylulose 5-phosphate  (cytosol)
   Genes: 541229.3.4320.peg
   MetaNetX MNXR55306

2. 1-deoxy-D-xylulose reductoisomerase, reversible (DXPRIr), EC 1.1.1.267
   1-deoxy-D-xylulose 5-phosphate + H+ + NADPH <=> 2-C-methyl-D-erythritol 4-phosphate + NADP+  (cytosol)
   Genes: CT43_RS16590 or CT43_RS19280
   MetaNetX MNXR1818

3. 2-C-methyl-D-erythritol 4-phosphate cytidylyltransferase (MEPCT), EC 2.7.7.60
   2-C-methyl-D-erythritol 4-phosphate + CTP + H+ => 4-(cytidine 5-diphospho)-2-C-methyl-D-erythritol + Diphosphate  (cytosol)
   Genes: CT43_RS00485
   MetaNetX MNXR69431

4. 4-(cytidine 5-diphospho)-2-C-methyl-D-erythritol kinase (CDPMEK), EC 2.7.1.148
   4-(cytidine 5-diphospho)-2-C-methyl-D-erythritol + ATP => 2-phospho-4-(cytidine 5-diphospho)-2-C-methyl-D-erythritol + ADP + H+  (cytosol)
   Genes: CT43_RS00235
   MetaNetX MNXR1102

5. 2-C-methyl-D-erythritol 2,4-cyclodiphosphate synthase (MECDPS), EC 4.6.1.12
   2-phospho-4-(cytidine 5-diphospho)-2-C-methyl-D-erythritol => 2-C-methyl-D-erythritol 2,4-cyclodiphosphate + CMP  (cytosol)
   Genes: CT43_RS00490
   MetaNetX MNXR3474

6. 2C-methyl-D-erythritol 2,4 cyclodiphosphate dehydratase (MECDPDH2), EC 1.17.7.1
   2-C-methyl-D-erythritol 2,4-cyclodiphosphate + NADH => 1-hydroxy-2-methyl-2-(E)-butenyl 4-diphosphate + H2O + NAD+  (cytosol)
   Genes: CT43_RS21645
   MetaNetX MNXR55700

7. 1-hydroxy-2-methyl-2-(E)-butenyl 4-diphosphate reductase (dmpp) (DMPPS), EC 1.17.1.2
   1-hydroxy-2-methyl-2-(E)-butenyl 4-diphosphate + H+ + NADH => Dimethylallyl diphosphate + H2O + NAD+  (cytosol)
   Genes: CT43_RS21690
   MetaNetX MNXR68731

8. 4-hydroxy-3-methylbut-2-enyl diphosphate reductase (NADP), reversible (DMPPS2r), EC 1.17.1.2
   1-hydroxy-2-methyl-2-(E)-butenyl 4-diphosphate + H+ + NADPH <=> Dimethylallyl diphosphate + H2O + NADP+  (cytosol)
   Genes: CT43_RS21690
   MetaNetX MNXR71767

9. 1-hydroxy-2-methyl-2-(E)-butenyl 4-diphosphate reductase (ipdp) (IPDPS), EC 1.17.1.2
   1-hydroxy-2-methyl-2-(E)-butenyl 4-diphosphate + H+ + NADH => H2O + Isopentenyl diphosphate + NAD+  (cytosol)
   Genes: CT43_RS21690
   MetaNetX MNXR55660

10. geranylgeranyltranstransferase (GGTT), EC 2.5.1.81
   2-trans,6-trans,10-trans-geranylgeranyl diphosphate(3-) + Isopentenyl diphosphate => all-trans-Pentaprenyl diphosphate + Diphosphate  (cytosol)
   Genes: CT43_RS07600 or CT43_RS07590
   MetaNetX MNXR71442

11. trans-pentaprenyltranstransferase (PPTT), EC 2.5.1.90
   Isopentenyl diphosphate + all-trans-Pentaprenyl diphosphate => all-trans-Hexaprenyl diphosphate + Diphosphate  (cytosol)
   Genes: CT43_RS07600 or CT43_RS07590
   MetaNetX MNXR74519

12. trans-hexaprenyltranstransferase (HEXTT), EC 2.5.1.30
   all-trans-Hexaprenyl diphosphate + Isopentenyl diphosphate => all-trans-Heptaprenyl diphosphate + Diphosphate  (cytosol)
   Genes: CT43_RS07590 and CT43_RS07600
   MetaNetX MNXR69238

13. all-trans-Heptaprenyltransferase (HETT), EC 2.5.1.90
   all-trans-Heptaprenyl diphosphate + Isopentenyl diphosphate => all-trans-Octaprenyl diphosphate + Diphosphate  (cytosol)
   MetaNetX MNXR74518

14. isopentenyl-diphosphateNAD(P)+ oxidoreductase (IPDPS2), EC 1.17.1.2
   1-hydroxy-2-methyl-2-(E)-butenyl 4-diphosphate + H+ + NADPH => H2O + Isopentenyl diphosphate + NADP+  (cytosol)
   Genes: CT43_RS21690
   MetaNetX MNXR57060